Pantothenate and CoA biosynthesis - Pasteurella multocida subsp. multocida Pm70
KEGG pathway pmu00770
Organism: Pasteurella multocida subsp. multocida Pm70 (Prokaryotes > Bacteria > other Gammaproteobacteria > Pasteurella)
The steps and any description are KEGG's general ones. This genome's genes are matched to them by orthology.
Class: Metabolism > Metabolism of cofactors and vitamins

[Coenzyme A biosynthesis, pantothenate => CoA (module M00120, complete in this genome)]
1. Pantothenate => D-4'-Phosphopantothenate. ATP + Pantothenate <=> ADP + D-4'-Phosphopantothenate (R03018, EC 2.7.1.33). Catalysed by type I pantothenate kinase: coaA (PM1747).
2. D-4'-Phosphopantothenate => (R)-4'-Phosphopantothenoyl-L-cysteine. CTP + D-4'-Phosphopantothenate + L-Cysteine <=> CMP + Diphosphate + (R)-4'-Phosphopantothenoyl-L-cysteine (R04231, EC 6.3.2.5). Catalysed by phosphopantothenoylcysteine decarboxylase / phosphopantothenate---cysteine ligase: dfp (PM1153).
3. (R)-4'-Phosphopantothenoyl-L-cysteine => Pantetheine 4'-phosphate. (R)-4'-Phosphopantothenoyl-L-cysteine <=> Pantetheine 4'-phosphate + CO2 (R03269, EC 4.1.1.36). Catalysed by phosphopantothenoylcysteine decarboxylase / phosphopantothenate---cysteine ligase: dfp.
4. Pantetheine 4'-phosphate <=> Dephospho-CoA. ATP + Pantetheine 4'-phosphate <=> Diphosphate + Dephospho-CoA (R03035, EC 2.7.7.3). Catalysed by pantetheine-phosphate adenylyltransferase: kdtB (PM1304).
5. Dephospho-CoA => CoA. ATP + Dephospho-CoA <=> ADP + CoA (R00130, EC 2.7.1.24). Catalysed by dephospho-CoA kinase: PM0088.

[Further reactions]
- L-Valine <=> 3-Methyl-2-oxobutanoic acid. L-Valine + 2-Oxoglutarate <=> 3-Methyl-2-oxobutanoic acid + L-Glutamate (R01214, EC 2.6.1.42). Catalysed by branched-chain amino acid aminotransferase: ivlE (PM0566).
- Pantetheine 4'-phosphate <=> Dephospho-CoA. Dephospho-CoA + H2O <=> Pantetheine 4'-phosphate + AMP (R03036, EC 3.6.1.9). Catalysed by nucleoside triphosphate diphosphatase: mazG (PM1285).
- CoA + Apo-[acyl-carrier protein] => Acyl-carrier protein + Adenosine 3',5'-bisphosphate. CoA + Apo-[acyl-carrier protein] <=> Adenosine 3',5'-bisphosphate + Acyl-carrier protein (R01625, EC 2.7.8.-). Catalysed by 4'-phosphopantetheinyl transferase: PM0116.
- Pyruvate => (S)-2-Acetolactate. (S)-2-Acetolactate + CO2 <=> 2 Pyruvate (R00226, EC 2.2.1.6). Catalysed by acetolactate synthase I/II/III large subunit: ilvI (PM0870), ilvG (PM1628); acetolactate synthase I/III small subunit: ilvH (PM0869); acetolactate synthase II small subunit: ilvM (PM1627).
- (S)-2-Acetolactate => (R)-2,3-Dihydroxy-3-methylbutanoate. (R)-2,3-Dihydroxy-3-methylbutanoate + NADP+ <=> (S)-2-Acetolactate + NADPH + H+ (R04439, EC 1.1.1.86). Catalysed by ketol-acid reductoisomerase: ilvC (PM1284).
- (R)-2,3-Dihydroxy-3-methylbutanoate => 3-Methyl-2-oxobutanoic acid. (R)-2,3-Dihydroxy-3-methylbutanoate <=> 3-Methyl-2-oxobutanoic acid + H2O (R04441, EC 4.2.1.9). Catalysed by dihydroxy-acid dehydratase: ilvD (PM1625).
- Pantetheine => Pantetheine 4'-phosphate. ATP + Pantetheine <=> ADP + Pantetheine 4'-phosphate (R02971, EC 2.7.1.33). Catalysed by type I pantothenate kinase: coaA.
- N-((R)-Pantothenoyl)-L-cysteine => (R)-4'-Phosphopantothenoyl-L-cysteine. ATP + N-((R)-Pantothenoyl)-L-cysteine <=> ADP + (R)-4'-Phosphopantothenoyl-L-cysteine (R04391, EC 2.7.1.33). Catalysed by type I pantothenate kinase: coaA.

[Modules complete in this genome]
- Valine/isoleucine biosynthesis, pyruvate => valine / 2-oxobutanoate => isoleucine (M00019)
- Coenzyme A biosynthesis, pantothenate => CoA (M00120)
